One subsystem of Ruminococcus_obeum (ChildrenGutMicrobialGEMs), a genome-scale metabolic model of Blautia obeum: 7 reactions.

- ATP + D-Lyxulose <-> ADP + D-Xylulose5-phosphate in the cyrosol. ATP:D-xylulose 5-phosphotransferase (EC 2.7.1.17), no gene assigned.
- L-ribulose-5-phosphate <-> D-Xylulose5-phosphate in the cyrosol. L-ribulose-5-phosphate 4-epimerase (EC 5.1.3.4), no gene assigned.
- ATP + D-Ribulose <-> ADP + D-Ribulose5-phosphate in the cyrosol. ATP:D-ribulose 5-phosphotransferase (EC 2.7.1.16), no gene assigned.
- ATP + L-Lyxulose <-> ADP + L-Xylulose 1-phosphate in the cyrosol. ATP:L-rhamnulose 1-phosphotransferase (EC 2.7.1.5), no gene assigned.
- NADP + L-Lyxitol <-> H+ + NADPH + L-Arabinose in the cyrosol. L-Arabitol:NADP+ 1-oxidoreductase (EC 1.1.1.21), no gene assigned.
- L-Arabinose <-> L-Ribulose in the cyrosol. L-Arabinose ketol-isomerase (EC 5.3.1.4), no gene assigned.
- ATP + L-Ribulose <-> ADP + L-ribulose-5-phosphate in the cyrosol. ATP:L-ribulose 5-phosphotransferase (EC 2.7.1.16), no gene assigned.

Subsystem: Pentose and glucuronate interconversions